filtered-Reactions.tbl (DriesClose/Validation-PaRMMoSaHN): bisabolene biosynthesis (engineered)
Organism: an organism or community that the file does not name
4 reactions and 1 gene.

1. Isopentenyl-diphosphate delta3-delta2-isomerase (rxn00830_c0), EC 5.3.3.2
   Isopentenyldiphosphate <-> DMAPP  (cytosol)

2. Dimethylallyl-diphosphate:isopentenyl-diphosphate (rxn01213_c0), EC 2.5.1.1
   Isopentenyldiphosphate + DMAPP <-> H+ + PPi + Geranyldiphosphate  (cytosol)
   Genes: BPNJPA_06710

3. Geranyl-diphosphate:isopentenyl-diphosphate geranyltrans-transferase (rxn01466_c0), EC 2.5.1.10
   Isopentenyldiphosphate + Geranyldiphosphate -> H+ + PPi + Farnesyldiphosphate  (cytosol)
   Genes: BPNJPA_06710

4. Isopentenyl phosphate isomerase (rxn13773_c0), EC 5.3.3.2
   Isopentenyl phosphate <-> DMAP  (cytosol)